ubiquinol-10 biosynthesis (eukaryotic) in an organism or community that the file does not name
Subsystem of filtered-Reactions.tbl (DriesClose/Validation-PaRMMoSaHN), a genome-scale metabolic model of an organism or community that the file does not name. It holds 5 reactions and 2 genes.

1. rxn03391, EC 2.1.1.201
   S-Adenosyl-L-methionine + 2-Hexaprenyl-6-methoxy-1,4-benzoquinone → H+ + S-Adenosyl-homocysteine + 2-Hexaprenyl-3-methyl-6-methoxy-1,4-benzoquinone  (cytosol)
   Genes: EABAIN_09005
   KEGG R04983; MetaNetX MNXR109269

2. rxn03397_c0, EC 2.1.1.201
   S-Adenosyl-L-methionine + 2-Octaprenyl-6-methoxy-1,4-benzoquinone → H+ + S-Adenosyl-homocysteine + 2-Octaprenyl-3-methyl-6-methoxy-1,4-benzoquinone  (cytosol)
   Genes: EABAIN_09005
   KEGG R04990; MetaNetX MNXR105158

3. 2-Octaprenyl-6-methoxy-benzoquinol methylase, EC 2.1.1.201
   S-Adenosyl-L-methionine + 2-Octaprenyl-6-methoxy-1,4-benzoquinol → H+ + S-Adenosyl-homocysteine + 2-Octaprenyl3-methyl-6-methoxy- 1,4-benzoquinol  (cytosol)
   Genes: EABAIN_09005

4. (2E,6E)-farnesyl-diphosphate:isopentenyl-diphosphate farnesyltranstransferase (adding 7 isopentenyl units), EC 2.5.1.91
   7 Isopentenyldiphosphate + Farnesyldiphosphate → 7 PPi + 7 H+ + all trans Decaprenyl diphosphate  (cytosol)
   Genes: EABAIN_07215
   KEGG R09249; MetaNetX MNXR97778

5. R08774, EC 2.1.1.201
   S-Adenosyl-L-methionine + 2-Polyprenyl-6-methoxy-1,4-benzoquinone → H+ + S-Adenosyl-homocysteine + 2-Polyprenyl-3-methyl-6-methoxy-1,4-benzoquinone  (cytosol)
   Genes: EABAIN_09005

Genes: EABAIN_09005, EABAIN_07215